Lactobacillus amylophilus DSM 20533 = JCM 1125 (Tjmoutinho/Lactobacillus): Reactions with no subsystem (part 1 of 2)
Organism: Amylolactobacillus amylophilus DSM 20533 = JCM 1125
219 reactions and 151 genes.

reaction | equation | compartment | EC | gene rule | PMID
rxn00390_c: N-Acyl-L-aspartate amidohydrolase | H2O + N-Acyl-L-aspartate ⇌ L-Aspartate + Carboxylic acid | cytosol | 3.5.1.15 | 1423721_._4_._peg_._1111 | -
rxn12637_c: aminopeptidase | H2O + gly-asp-L ⇌ Glycine + L-Aspartate | cytosol | 3.4.13.18 | 1423721_._4_._peg_._291 or 1423721_._4_._peg_._822 | -
rxn12846_c: Gly-Phe aminopeptidase | H2O + Gly-Phe ⇌ Glycine + L-Phenylalanine | cytosol | 3.4.11.2 | 1423721_._4_._peg_._291 or 1423721_._4_._peg_._822 | -
rxn12641_c: aminopeptidase | H2O + L-alanylglycine ⇌ Glycine + L-Alanine | cytosol | 3.4.13.18 | 1423721_._4_._peg_._291 or 1423721_._4_._peg_._822 | -
rxn12847_c: Gly-Try aminopeptidase | H2O + Gly-Tyr ⇌ Glycine + L-Tyrosine | cytosol | 3.4.11.2 | 1423721_._4_._peg_._291 or 1423721_._4_._peg_._822 | -
rxn12646_c: aminopeptidase | H2O + Gly-Gln ⇌ Glycine + L-Glutamine | cytosol | 3.4.13.18 | 1423721_._4_._peg_._291 or 1423721_._4_._peg_._822 | -
rxn12844_c: Gly-Cys aminopeptidase | H2O + Gly-Cys ⇌ Glycine + L-Cysteine | cytosol | 3.4.11.2 | 1423721_._4_._peg_._291 or 1423721_._4_._peg_._822 | -
rxn12634_c: methionyl aminopeptidase | H2O + gly-glu-L ⇌ L-Glutamate + Glycine | cytosol | - | 1423721_._4_._peg_._291 or 1423721_._4_._peg_._822 | -
rxn01210_c: 10-Formyltetrahydrofolate:L-glutamate ligase (ADP-forming) | ATP + L-Glutamate + 10-Formyltetrahydrofolate → ADP + Phosphate + H+ + 10-Formyl-THF-L-glutamate | cytosol | 6.3.2.12, 6.3.2.17 | 1423721_._4_._peg_._510 and 1423721_._4_._peg_._510 | -
rxn12640_c: methionyl aminopeptidase | H2O + ala-L-glu-L ⇌ L-Glutamate + L-Alanine | cytosol | - | 1423721_._4_._peg_._291 or 1423721_._4_._peg_._822 | -
rxn00181_c: ATP:L-glutamate 1-phosphotransferase | ATP + L-Glutamate + H+ ⇌ ADP + L-Glutamyl 1-phosphate | cytosol | 2.7.2.13 | 1423721_._4_._peg_._383 | -
bio1: GramPositiveBiomass auto biomass | 41.2914 ATP + 0.00793966 NAD + 0.00793966 NADP + 0.00793966 CoA + 0.00793966 FAD + 0.00793966 Pyridoxal phosphate + 0.00793966 S-Adenosyl-L-methionine + 0.261005 L-Glutamate + 0.00793966 Heme + 0.00793966 Mn2+ + 0.409331 Glycine + 0.00793966 Zn2+ + 0.267561 L-Alanine + 0.0424026 GTP + 0.323695 L-Lysine + 0.148326 L-Aspartate + 0.00793966 GSH + 0.00793966 Sulfate + 0.193398 L-Arginine + 0.0261242 CTP + 0.261005 L-Glutamine + 0.216753 L-Serine + 0.00793966 TPP + 0.00793966 Cu2+ + 0.113498 L-Methionine + 0.0282247 UTP + 0.00793966 Ca2+ + 0.0544956 L-Tryptophan + 0.176189 L-Phenylalanine + 41.257 H+ + 0.11104 L-Tyrosine + 0.056954 L-Cysteine + 0.00793966 Tetrahydrofolate + 0.00793966 Cl- + 0.34746 L-Leucine + 0.0151549 dATP + 0.00793966 Putrescine + 0.0819482 L-Histidine + 0.161028 L-Proline + 0.148326 L-Asparagine + 0.00793966 Co2+ + 0.307716 L-Valine + 0.186842 L-Threonine + 0.00793966 Calomide + 0.00793966 10-Formyltetrahydrofolate + 0.00793966 K+ + 0.00793966 Riboflavin + 0.0117203 dGTP + 0.00793966 Mg + 0.00793966 Spermidine + 0.270429 L-Isoleucine + 0.00793966 5-Methyltetrahydrofolate + 0.0117203 dCTP + 0.0151549 TTP + 0.00793966 Siroheme + 0.00180606 Bactoprenyl diphosphate + 0.00793966 Fe2+ + 0.00793966 fe3 + 0.00180606 tcam + 0.00793966 ACP + 0.00793966 2-Demethylmenaquinone 8 + 0.00793966 Menaquinone 8 + 0.00858713 phosphatidylethanolamine dioctadecanoyl + 0.00858713 Phosphatidylglycerol dioctadecanoyl + 0.00793966 Ubiquinone-8 + 0.00180606 Peptidoglycan polymer (n subunits) + 0.00180606 glycerol teichoic acid (n=45), linked, unsubstituted + 0.00180606 glycerol teichoic acid (n=45), linked, D-ala substituted + 0.00180606 glycerol teichoic acid (n=45), linked, glucose substituted + 0.00858713 Diisoheptadecanoylphosphatidylethanolamine + 0.00858713 Dianteisoheptadecanoylphosphatidylethanolamine + 0.00858713 Diisoheptadecanoylphosphatidylglycerol + 0.00858713 Dianteisoheptadecanoylphosphatidylglycerol + 0.00180606 Stearoyllipoteichoic acid (n=24), linked, unsubstituted + 0.00180606 Isoheptadecanoyllipoteichoic acid (n=24), linked, unsubstituted + 0.00180606 Anteisoheptadecanoyllipoteichoic acid (n=24), linked, unsubstituted + 0.00180606 Stearoyllipoteichoic acid (n=24), linked, glucose substituted + 0.00180606 Isoheptadecanoyllipoteichoic acid (n=24), linked, glucose substituted + 0.00180606 Anteisoheptadecanoyllipoteichoic acid (n=24), linked, glucose substituted + 0.00180606 Stearoyllipoteichoic acid (n=24), linked, N-acetyl-D-glucosamine + 0.00180606 Isoheptadecanoyllipoteichoic acid (n=24), linked, N-acetyl-D-glucosamine + 0.00180606 Anteisoheptadecanoyllipoteichoic acid (n=24), linked, N-acetyl-D-glucosamine + 0.00180606 Stearoyllipoteichoic acid (n=24), linked, D-alanine substituted + 0.00180606 Isoheptadecanoyllipoteichoic acid (n=24), linked, D-alanine substituted + 0.00180606 Anteisoheptadecanoyllipoteichoic acid (n=24), linked, D-alanine substituted + 0.00858713 Stearoylcardiolipin (B. subtilis) + 0.00858713 Isoheptadecanoylcardiolipin (B. subtilis) + 0.00858713 Anteisoheptadecanoylcardiolipin (B. subtilis) + Protein biosynthesis + DNA replication + RNA transcription → 45.354 H2O + 41.257 ADP + 41.2491 Phosphate + 0.184897 PPi + 0.00793966 Dimethylbenzimidazole + 0.00793966 Cobinamide + Biomass + 0.00793966 apo-ACP + 0.00722423 Peptidoglycan polymer (n-1 subunits) | cytosol | - | - | -
rxn10199_c: Peptidoglycan subunit synthesis | Undecaprenyl-diphospho-N-acetylmuramoyl--N-acetylglucosamine-L-ala-D-glu-meso-2-6-diaminopimeloyl-D-ala-D-ala + Peptidoglycan polymer (n-1 subunits) ⇌ Bactoprenyl diphosphate + Peptidoglycan polymer (n subunits) | cytosol | - | 1423721_._4_._peg_._1287 or 1423721_._4_._peg_._649 or 1423721_._4_._peg_._865 | -
rxn10195_c: Teichoic acid (glucose substituted) export | Prenol-45n teichoic acid-glucose substituted + Peptidoglycan polymer (n-1 subunits) → H+ + Undecaprenylphosphate + glycerol teichoic acid (n=45), linked, glucose substituted | cytosol | 3.6.3.40 | - | -
rxn10194_c: Teichoic acid (unsubstituted) export | Prenol-45n teichoic acid + Peptidoglycan polymer (n-1 subunits) → H+ + Undecaprenylphosphate + glycerol teichoic acid (n=45), linked, unsubstituted | cytosol | 3.6.3.40 | - | -
rxn10196_c: Teichoic acid (D-alanine substituted) export | Prenol-45n teichoic acid-alanine substituted + Peptidoglycan polymer (n-1 subunits) → H+ + Undecaprenylphosphate + glycerol teichoic acid (n=45), linked, D-ala substituted | cytosol | 3.6.3.40 | - | -
rxn12644_c: methionyl aminopeptidase | H2O + ala-L-Thr-L ⇌ L-Alanine + L-Threonine | cytosol | - | 1423721_._4_._peg_._291 or 1423721_._4_._peg_._822 | -
rxn12639_c: aminopeptidase | H2O + Ala-Gln ⇌ L-Alanine + L-Glutamine | cytosol | 3.4.13.18 | 1423721_._4_._peg_._291 or 1423721_._4_._peg_._822 | -
rxn12633_c: aminopeptidase | H2O + ala-L-asp-L ⇌ L-Alanine + L-Aspartate | cytosol | 3.4.13.18 | 1423721_._4_._peg_._291 or 1423721_._4_._peg_._822 | -
rxn12642_c: aminopeptidase | H2O + Ala-His ⇌ L-Alanine + L-Histidine | cytosol | 3.4.13.18 | 1423721_._4_._peg_._291 or 1423721_._4_._peg_._822 | -
rxn12636_c: methionyl aminopeptidase | H2O + H+ + met-L-ala-L ⇌ L-Alanine + L-Methionine | cytosol | - | 1423721_._4_._peg_._291 or 1423721_._4_._peg_._822 | -
rxn12635_c: aminopeptidase | H2O + Gly-Met ⇌ Glycine + L-Methionine | cytosol | 3.4.13.18 | 1423721_._4_._peg_._291 or 1423721_._4_._peg_._822 | -
rxn12845_c: Gly-Leu aminopeptidase | H2O + Gly-Leu ⇌ Glycine + L-Leucine | cytosol | 3.4.11.2 | 1423721_._4_._peg_._291 or 1423721_._4_._peg_._822 | -
rxn03094_c: Glycodeoxycholate amidohydrolase | H2O + Glycodeoxycholate ⇌ Glycine + Deoxycholate | cytosol | 3.5.1.24 | 1423721_._4_._peg_._1201 | -
rxn12645_c: methionyl aminopeptidase | H2O + gly-asn-L ⇌ Glycine + L-Asparagine | cytosol | - | 1423721_._4_._peg_._291 or 1423721_._4_._peg_._822 | -
rxn03095_c: Taurodeoxycholate amidohydrolase | H2O + Taurodeoxycholate ⇌ Taurine + Deoxycholate | cytosol | 3.5.1.24 | 1423721_._4_._peg_._1201 | -
rxn09310_c: thiazole phosphate synthesis | ATP + L-Tyrosine + L-Cysteine + 1-deoxy-D-xylulose5-phosphate → H2O + CO2 + PPi + AMP + L-Alanine + 2 H+ + 4-Methyl-5--2-phosphoethyl-thiazole + 4-Hydroxy-benzylalcohol | cytosol | - | 1423721_._4_._peg_._538 | -
rxn06062_c: O-Acylcarnitine acylhydrolase | H2O + O-Acylcarnitine ⇌ Carboxylic acid + H+ + Carnitine | cytosol | 3.1.1.28 | 1423721_._4_._peg_._332 | -
rxn10297_c: isohexadecanoyl-lipoteichoic acid synthesis (n=24), linked, unsubstituted | 24 CDPglycerol + Diglucosyl-1,2 diisohexadecanoylglycerol ⇌ 24 CMP + 24 H+ + Isohexadecanoyllipoteichoic acid (n=24), linked, unsubstituted | cytosol | 2.7.8.12 | 1423721_._4_._peg_._1215 | -
rxn10306_c: isohexadecanoyl-lipoteichoic acid synthesis (n=24), linked, glucose substituted | 24 UDP-glucose + Isohexadecanoyllipoteichoic acid (n=24), linked, unsubstituted ⇌ 24 UDP + Isohexadecanoyllipoteichoic acid (n=24), linked, glucose substituted | cytosol | 2.4.1.52 | 1423721_._4_._peg_._1212 | -
rxn13783_c: DNA replication | → DNA replication | cytosol | - | 1423721_._4_._peg_._1198 and 1423721_._4_._peg_._1266 and 1423721_._4_._peg_._1520 and 1423721_._4_._peg_._1522 and 1423721_._4_._peg_._1523 and 1423721_._4_._peg_._1526 and 1423721_._4_._peg_._1527 and 1423721_._4_._peg_._562 and 1423721_._4_._peg_._586 and 1423721_._4_._peg_._592 and 1423721_._4_._peg_._593 and 1423721_._4_._peg_._600 and 1423721_._4_._peg_._617 and 1423721_._4_._peg_._624 and 1423721_._4_._peg_._625 and 1423721_._4_._peg_._789 and 1423721_._4_._peg_._806 and 1423721_._4_._peg_._912 | -
rxn00771_c: ATP:D-ribose-5-phosphate 1-phosphotransferase | ATP + H+ + ribose-5-phosphate ⇌ ADP + Ribose 1,5-bisphosphate | cytosol | 2.7.1.18 | 1423721_._4_._peg_._479 | -
rxn10225_c: isohexadecanoyl-phosphatidate cytidylyltransferase | CTP + 1,2-diisohexadecanoyl-sn-glycerol 3-phosphate ⇌ PPi + H+ + CDP-1,2-diisohexadecanoylglycerol | cytosol | 2.7.7.41 | 1423721_._4_._peg_._742 | -
rxn10264_c: isohexadecanoyl-CDPdiacylglycerol:sn-glycerol-3-phosphate 3-phosphatidyltransferase | Glycerol-3-phosphate + CDP-1,2-diisohexadecanoylglycerol ⇌ CMP + Diisohexadecanoylphosphatidylglycerophosphate | cytosol | 2.7.8.5 | 1423721_._4_._peg_._342 | -
rxn03463_c: rxn03463 | CMP-N-acetylneuraminate + GT1a ⇌ CMP + H+ + GQ1 | cytosol | 2.4.99.8 | 1423721_._4_._peg_._815 | -
rxn05814_c: ATP:nucleoside-phosphate phosphotransferase | ATP + Nucleoside phosphate ⇌ ADP + NDP | cytosol | 2.7.4.4 | 1423721_._4_._peg_._808 | -
rxn08308_c: CDP-diacylglycerol synthetase (n-C14:1) | CTP + 1,2-ditetradec-7-enoyl-sn-glycerol 3-phosphate ⇌ PPi + H+ + CDP-1,2-ditetradec-7-enoylglycerol | cytosol | 2.7.7.41 | 1423721_._4_._peg_._742 | -
rxn09110_c: Phosphatidylglycerol synthase (n-C14:1) | Glycerol-3-phosphate + CDP-1,2-ditetradec-7-enoylglycerol ⇌ CMP + Phosphatidylglycerophosphate ditetradec-7-enoyl | cytosol | 2.7.8.5 | 1423721_._4_._peg_._342 | -
rxn08669_c: Glycerophosphodiester phosphodiesterase (Glycerophosphoglycerol) | H2O + Glycerophosphoglycerol ⇌ H+ + Glycerol-3-phosphate + Glycerol | cytosol | 3.1.4.46 | 1423721_._4_._peg_._863 | -
rxn10262_c: isopentadecanoyl-CDPdiacylglycerol:sn-glycerol-3-phosphate 3-phosphatidyltransferase | Glycerol-3-phosphate + CDP-1,2-diisopentadecanoylglycerol ⇌ CMP + Diisopentadecanoylphosphatidylglycerophosphate | cytosol | 2.7.8.5 | 1423721_._4_._peg_._342 | -
rxn10263_c: anteisopentadecanoyl-CDPdiacylglycerol:sn-glycerol-3-phosphate 3-phosphatidyltransferase | Glycerol-3-phosphate + CDP-1,2-dianteisopentadecanoylglycerol ⇌ CMP + Dianteisopentadecanoylphosphatidylglycerophosphate | cytosol | 2.7.8.5 | 1423721_._4_._peg_._342 | -
rxn09111_c: Phosphatidylglycerol synthase (n-C16:0) | Glycerol-3-phosphate + CDP-1,2-dihexadecanoylglycerol ⇌ CMP + Phosphatidylglycerophosphate dihexadecanoyl | cytosol | 2.7.8.5 | 1423721_._4_._peg_._342 | -
rxn09114_c: Phosphatidylglycerol synthase (n-C18:1) | Glycerol-3-phosphate + CDP-1,2-dioctadec-11-enoylglycerol ⇌ CMP + Phosphatidylglycerophosphate dioctadec-11-enoyl | cytosol | 2.7.8.5 | 1423721_._4_._peg_._342 | -
rxn09113_c: Phosphatidylglycerol synthase (n-C18:0) | Glycerol-3-phosphate + CDP-1,2-dioctadecanoylglycerol ⇌ CMP + Phosphatidylglycerophosphate dioctadecanoyl | cytosol | 2.7.8.5 | 1423721_._4_._peg_._342 | -
rxn10260_c: anteisoheptadecanoyl-CDPdiacylglycerol:sn-glycerol-3-phosphate 3-phosphatidyltransferase | Glycerol-3-phosphate + CDP-1,2-dianteisoheptadecanoylglycerol ⇌ CMP + Dianteisoheptadecanoylphosphatidylglycerophosphate | cytosol | 2.7.8.5 | 1423721_._4_._peg_._342 | -
rxn10266_c: anteisoheptadecanoyl-Phosphatidylglycerophosphate phosphohydrolase | H2O + Dianteisoheptadecanoylphosphatidylglycerophosphate → Phosphate + H+ + Dianteisoheptadecanoylphosphatidylglycerol | cytosol | 3.1.3.27 | - | -
rxn10338_c: anteisoheptadecanoyl-cardiolipin synthase | 2 Dianteisoheptadecanoylphosphatidylglycerol → Glycerol + Anteisoheptadecanoylcardiolipin (B. subtilis) | cytosol | - | - | -
rxn09109_c: Phosphatidylglycerol synthase (n-C14:0) | Glycerol-3-phosphate + CDP-1,2-ditetradecanoylglycerol ⇌ CMP + Phosphatidylglycerophosphate ditetradecanoyl | cytosol | 2.7.8.5 | 1423721_._4_._peg_._342 | -
rxn10259_c: isoheptadecanoyl-CDPdiacylglycerol:sn-glycerol-3-phosphate 3-phosphatidyltransferase | Glycerol-3-phosphate + CDP-1,2-diisoheptadecanoylglycerol ⇌ CMP + Diisoheptadecanoylphosphatidylglycerophosphate | cytosol | 2.7.8.5 | 1423721_._4_._peg_._342 | -
rxn10265_c: isoheptadecanoyl-Phosphatidylglycerophosphate phosphohydrolase | H2O + Diisoheptadecanoylphosphatidylglycerophosphate → Phosphate + H+ + Diisoheptadecanoylphosphatidylglycerol | cytosol | 3.1.3.27 | - | -
rxn10337_c: isoheptadecanoyl-cardiolipin synthase | 2 Diisoheptadecanoylphosphatidylglycerol → Glycerol + Isoheptadecanoylcardiolipin (B. subtilis) | cytosol | - | - | -
rxn10261_c: isotetradecanoyl-CDPdiacylglycerol:sn-glycerol-3-phosphate 3-phosphatidyltransferase | Glycerol-3-phosphate + CDP-1,2-diisotetradecanoylglycerol ⇌ CMP + Diisotetradecanoylphosphatidylglycerophosphate | cytosol | 2.7.8.5 | 1423721_._4_._peg_._342 | -
rxn09108_c: Phosphatidylglycerol synthase (n-C12:0) | Glycerol-3-phosphate + CDP-1,2-didodecanoylglycerol ⇌ CMP + Phosphatidylglycerophosphate didodecanoyl | cytosol | 2.7.8.5 | 1423721_._4_._peg_._342 | -
rxn09112_c: Phosphatidylglycerol synthase (n-C16:1) | Glycerol-3-phosphate + CDP-1,2-dihexadec-9-enoylglycerol ⇌ CMP + Phosphatidylglycerophosphate dihexadec-9-enoyl | cytosol | 2.7.8.5 | 1423721_._4_._peg_._342 | -
rxn10205_c: isoheptadecanoyl-glycerol-3-phosphate O-acyltransferase | Glycerol-3-phosphate + fa11coa → CoA + 1-isoheptadecanoyl-sn-glycerol 3-phosphate | cytosol | 2.3.1.15 | - | -
rxn10214_c: isoheptadecanoyl-1-acylglycerol-3-phosphate O-acyltransferase | fa11coa + 1-isoheptadecanoyl-sn-glycerol 3-phosphate → CoA + H+ + 1,2-diisoheptadecanoyl-sn-glycerol 3-phosphate | cytosol | 2.3.1.51 | - | -
rxn10220_c: isoheptadecanoyl-phosphatidate cytidylyltransferase | CTP + 1,2-diisoheptadecanoyl-sn-glycerol 3-phosphate ⇌ PPi + H+ + CDP-1,2-diisoheptadecanoylglycerol | cytosol | 2.7.7.41 | 1423721_._4_._peg_._742 | -
rxn10226_c: isoheptadecanoyl-CDPdiacylglycerol-serine O-phosphatidyltransferase | L-Serine + CDP-1,2-diisoheptadecanoylglycerol → CMP + 2 H+ + Diisoheptadecanoylphosphatidylserine | cytosol | 2.7.8.8 | - | -
rxn10232_c: isoheptadecanoyl-phosphatidylserine decarboxylase | 2 H+ + Diisoheptadecanoylphosphatidylserine → CO2 + Diisoheptadecanoylphosphatidylethanolamine | cytosol | 4.1.1.65 | - | -
rxn10253_c: isoheptadecanoyl-Diacylglycerol kinase | ADP + 1,2-diisoheptadecanoyl-sn-glycerol 3-phosphate → ATP + 1,2-Diisoheptadecanoyl-sn-glycerol | cytosol | 2.7.1.107 | - | -
rxn10283_c: isoheptadecanoyl-UDP-glucosyltransferase (monoglucosyl) | UDP-glucose + 1,2-Diisoheptadecanoyl-sn-glycerol → UDP + Monoglucosyl-1,2 diisoheptadecanoylglycerol | cytosol | - | - | -
rxn10274_c: isoheptadecanoyl-UDP-glucosyltransferase (diglucosyl) | UDP-glucose + Monoglucosyl-1,2 diisoheptadecanoylglycerol → UDP + Diglucosyl-1,2 diisoheptadecanoylglycerol | cytosol | - | - | -
rxn10292_c: isoheptadecanoyl-lipoteichoic acid synthesis (n=24), linked, unsubstituted | 24 CDPglycerol + Diglucosyl-1,2 diisoheptadecanoylglycerol ⇌ 24 CMP + 24 H+ + Isoheptadecanoyllipoteichoic acid (n=24), linked, unsubstituted | cytosol | 2.7.8.12 | 1423721_._4_._peg_._1215 | -
rxn10301_c: isoheptadecanoyl-lipoteichoic acid synthesis (n=24), linked, glucose substituted | 24 UDP-glucose + Isoheptadecanoyllipoteichoic acid (n=24), linked, unsubstituted ⇌ 24 UDP + Isoheptadecanoyllipoteichoic acid (n=24), linked, glucose substituted | cytosol | 2.4.1.52 | 1423721_._4_._peg_._1212 | -
rxn10319_c: isoheptadecanoyl-lipoteichoic acid synthesis (n=24), unlinked, D-alanine substituted | 24 ATP + 24 D-Alanine + Isoheptadecanoyllipoteichoic acid (n=24), linked, unsubstituted → 24 PPi + 24 AMP + 48 H+ + Isoheptadecanoyllipoteichoic acid (n=24), linked, D-alanine substituted | cytosol | - | - | -
rxn10310_c: isoheptadecanoyl-lipoteichoic acid synthesis (n=24), linked, N-acetylglucosamine substituted | 24 UDP-N-acetylglucosamine + Isoheptadecanoyllipoteichoic acid (n=24), linked, unsubstituted → 24 UDP + Isoheptadecanoyllipoteichoic acid (n=24), linked, N-acetyl-D-glucosamine | cytosol | 2.7.8.- | - | -
rxn10206_c: anteisoheptadecanoyl-glycerol-3-phosphate O-acyltransferase | Glycerol-3-phosphate + fa12coa → CoA + 1-anteisoheptadecanoyl-sn-glycerol 3-phosphate | cytosol | 2.3.1.15 | - | -
rxn10215_c: anteisoheptadecanoyl-1-acylglycerol-3-phosphate O-acyltransferase | fa12coa + 1-anteisoheptadecanoyl-sn-glycerol 3-phosphate → CoA + H+ + 1,2-dianteisoheptadecanoyl-sn-glycerol 3-phosphate | cytosol | 2.3.1.51 | - | -
rxn10221_c: anteisoheptadecanoyl-phosphatidate cytidylyltransferase | CTP + 1,2-dianteisoheptadecanoyl-sn-glycerol 3-phosphate ⇌ PPi + H+ + CDP-1,2-dianteisoheptadecanoylglycerol | cytosol | 2.7.7.41 | 1423721_._4_._peg_._742 | -
rxn10227_c: anteisoheptadecanoyl-CDPdiacylglycerol-serine O-phosphatidyltransferase | L-Serine + CDP-1,2-dianteisoheptadecanoylglycerol → CMP + 2 H+ + Dianteisoheptadecanoylphosphatidylserine | cytosol | 2.7.8.8 | - | -
rxn10233_c: anteisoheptadecanoyl-phosphatidylserine decarboxylase | 2 H+ + Dianteisoheptadecanoylphosphatidylserine → CO2 + Dianteisoheptadecanoylphosphatidylethanolamine | cytosol | 4.1.1.65 | - | -
rxn10254_c: anteisoheptadecanoyl-Diacylglycerol kinase | ADP + 1,2-dianteisoheptadecanoyl-sn-glycerol 3-phosphate → ATP + 1,2-Dianteisoheptadecanoyl-sn-glycerol | cytosol | 2.7.1.107 | - | -
rxn10284_c: anteisoheptadecanoyl-UDP-glucosyltransferase (monoglucosyl) | UDP-glucose + 1,2-Dianteisoheptadecanoyl-sn-glycerol → UDP + Monoglucosyl-1,2 dianteisoheptadecanoylglycerol | cytosol | - | - | -
rxn10275_c: anteisoheptadecanoyl-UDP-glucosyltransferase (diglucosyl) | UDP-glucose + Monoglucosyl-1,2 dianteisoheptadecanoylglycerol → UDP + Diglucosyl-1,2 dianteisoheptadecanoylglycerol | cytosol | - | - | -
rxn10293_c: anteisoheptadecanoyl-lipoteichoic acid synthesis (n=24), linked, unsubstituted | 24 CDPglycerol + Diglucosyl-1,2 dianteisoheptadecanoylglycerol ⇌ 24 CMP + 24 H+ + Anteisoheptadecanoyllipoteichoic acid (n=24), linked, unsubstituted | cytosol | 2.7.8.12 | 1423721_._4_._peg_._1215 | -
rxn10302_c: anteisoheptadecanoyl-lipoteichoic acid synthesis (n=24), linked, glucose substituted | 24 UDP-glucose + Anteisoheptadecanoyllipoteichoic acid (n=24), linked, unsubstituted ⇌ 24 UDP + Anteisoheptadecanoyllipoteichoic acid (n=24), linked, glucose substituted | cytosol | 2.4.1.52 | 1423721_._4_._peg_._1212 | -
rxn10311_c: anteisoheptadecanoyl-lipoteichoic acid synthesis (n=24), linked, N-acetylglucosamine substituted | 24 UDP-N-acetylglucosamine + Anteisoheptadecanoyllipoteichoic acid (n=24), linked, unsubstituted → 24 UDP + Anteisoheptadecanoyllipoteichoic acid (n=24), linked, N-acetyl-D-glucosamine | cytosol | 2.7.8.- | - | -
rxn10320_c: anteisoheptadecanoyl-lipoteichoic acid synthesis (n=24), unlinked, D-alanine substituted | 24 ATP + 24 D-Alanine + Anteisoheptadecanoyllipoteichoic acid (n=24), linked, unsubstituted → 24 PPi + 24 AMP + 48 H+ + Anteisoheptadecanoyllipoteichoic acid (n=24), linked, D-alanine substituted | cytosol | - | - | -
rxn08822_c: Lysophospholipase L2 (2-acylglycerophosphotidate, n-C18:0) | 2 H+ + Glycerol-3-phosphate + ocdca → H2O + 2-octadecanoyl-sn-glycerol 3-phosphate | cytosol | 3.1.1.5 | - | -
rxn09128_c: Phospholipase A1 (phosphatidate, n-C18:0) (periplasm) | H+ + ocdca + 2-octadecanoyl-sn-glycerol 3-phosphate → H2O + 1,2-dioctadecanoyl-sn-glycerol 3-phosphate | cytosol | 3.1.1.32 | - | -
rxn08311_c: CDP-diacylglycerol synthetase (n-C18:0) | CTP + 1,2-dioctadecanoyl-sn-glycerol 3-phosphate ⇌ PPi + H+ + CDP-1,2-dioctadecanoylglycerol | cytosol | 2.7.7.41 | 1423721_._4_._peg_._742 | -
rxn08299_c: diacylglycerol kinase (n-C18:0) | ADP + 1,2-dioctadecanoyl-sn-glycerol 3-phosphate → ATP + 1,2-Diacyl-sn-glycerol dioctadecanoyl | cytosol | 2.7.1.107 | - | -
rxn10282_c: stearoyl-UDP-glucosyltransferase (monoglucosyl) | UDP-glucose + 1,2-Diacyl-sn-glycerol dioctadecanoyl → UDP + Monoglucosyl-1,2 distearoylglycerol | cytosol | - | - | -
rxn10273_c: stearoyl-UDP-glucosyltransferase (diglucosyl) | UDP-glucose + Monoglucosyl-1,2 distearoylglycerol → UDP + Diglucosyl-1,2 distearoylglycerol | cytosol | - | - | -
rxn10291_c: stearoyl-lipoteichoic acid synthesis (n=24), linked, unsubstituted | 24 CDPglycerol + Diglucosyl-1,2 distearoylglycerol ⇌ 24 CMP + 24 H+ + Stearoyllipoteichoic acid (n=24), linked, unsubstituted | cytosol | 2.7.8.12 | 1423721_._4_._peg_._1215 | -
rxn10300_c: stearoyl-lipoteichoic acid synthesis (n=24), linked, glucose substituted | 24 UDP-glucose + Stearoyllipoteichoic acid (n=24), linked, unsubstituted ⇌ 24 UDP + Stearoyllipoteichoic acid (n=24), linked, glucose substituted | cytosol | 2.4.1.52 | 1423721_._4_._peg_._1212 | -
rxn10309_c: stearoyl-lipoteichoic acid synthesis (n=24), linked, N-acetylglucosamine substituted | 24 UDP-N-acetylglucosamine + Stearoyllipoteichoic acid (n=24), linked, unsubstituted → 24 UDP + Stearoyllipoteichoic acid (n=24), linked, N-acetyl-D-glucosamine | cytosol | 2.7.8.- | - | -
rxn10318_c: stearoyl-lipoteichoic acid synthesis (n=24), unlinked, D-alanine substituted | 24 ATP + 24 D-Alanine + Stearoyllipoteichoic acid (n=24), linked, unsubstituted → 24 PPi + 24 AMP + 48 H+ + Stearoyllipoteichoic acid (n=24), linked, D-alanine substituted | cytosol | - | - | -
rxn03185_c: rxn03185 | CMP-N-acetylneuraminate + GD1a ⇌ CMP + H+ + GT1b | cytosol | 2.4.99.8 | 1423721_._4_._peg_._815 | -
rxn02687_c: rxn02687 | NAD + (R)-Mandelate ⇌ NADH + H+ + Benzoylformate | cytosol | 1.1.1.379, 1.2.1.- | 1423721_._4_._peg_._136 | -
rxn02703_c: ATP:sedoheptulose 1-phosphotransferase | ATP + Volemulose ⇌ ADP + Sedoheptulose 1-phosphate | cytosol | 2.7.1.3 | 1423721_._4_._peg_._1332 | -
rxn08521_c: reduced-riboflavin:NAD+ oxidoreductase | NADH + 2 H+ + Riboflavin ⇌ NAD + Reduced riboflavin | cytosol | 1.5.1.30, 1.5.1.41 | 1423721_._4_._peg_._818 | -
rxn10060_c: NAD kinase (dTTP) | NAD + TTP ⇌ NADP + H+ + dTDP | cytosol | 2.7.1.23 | 1423721_._4_._peg_._327 | -
rxn12638_c: methionyl aminopeptidase | H2O + gly-pro-L → Glycine + L-Proline | cytosol | - | 1423721_._4_._peg_._291 or 1423721_._4_._peg_._822 | -
rxn10222_c: isotetradecanoyl-phosphatidate cytidylyltransferase | CTP + 1,2-diisotetradecanoyl-sn-glycerol 3-phosphate ⇌ PPi + H+ + CDP-1,2-diisotetradecanoylglycerol | cytosol | 2.7.7.41 | 1423721_._4_._peg_._742 | -
rxn08792_c: lactate oxidation | L-Lactate + Ubiquinone-8 → Pyruvate + Ubiquinol-8 | cytosol | 1.1.2.3 | 1423721_._4_._peg_._1065 | -
rxn03848_c: Biuret amidohydrolase | H2O + H+ + Biuret ⇌ CO2 + NH3 + Urea | cytosol | 3.5.1.84 | 1423721_._4_._peg_._548 | -
rxn03406_c: Undecaprenyl-diphospho-N-acetylmuramoyl-(N-acetylglucosamine)- | ATP + NH3 + Undecaprenyl-diphospho-N-acetylmuramoyl-(N-acetylglucosamine)-L-alanyl-D-glutamyl-L-lysyl-D-alanyl-D-alanine → ADP + Phosphate + H+ + Undecaprenyl-diphospho-N-acetylmuramoyl-(N-acetylglucosamine)-L-alanyl-D-glutaminyl-L-lysyl-D-alanyl-D-alanine | cytosol | 6.3.1.2 | 1423721_._4_._peg_._829 | -
rxn09562_c: guanylate kinase (GMP:dATP) | H+ + dATP + GMP ⇌ GDP + dADP | cytosol | - | 1423721_._4_._peg_._808 | -
rxn03282_c: rxn03282 | NAD + 5beta-Cholestane-3alpha,7alpha,26-triol ⇌ NADH + H+ + 3alpha,7alpha-Dihydroxy-5beta-cholestan-26-al | cytosol | 1.1.1.1 | 1423721_._4_._peg_._715 | -
rxn13784_c: RNA transcription | → RNA transcription | cytosol | - | 1423721_._4_._peg_._1019 and 1423721_._4_._peg_._1052 and 1423721_._4_._peg_._1053 and 1423721_._4_._peg_._115 and 1423721_._4_._peg_._116 and 1423721_._4_._peg_._1529 and 1423721_._4_._peg_._675 and 1423721_._4_._peg_._736 and 1423721_._4_._peg_._790 | -
rxn08306_c: CDP-diacylglycerol synthetase (n-C12:0) | CTP + 1,2-didodecanoyl-sn-glycerol 3-phosphate ⇌ PPi + H+ + CDP-1,2-didodecanoylglycerol | cytosol | 2.7.7.41 | 1423721_._4_._peg_._742 | -
rxn02379_c: alpha-D-Hexose 1-phosphate 1,6-phosphomutase | alpha-D-Hexose 1-phosphate ⇌ alpha-D-Hexose 6-phosphate | cytosol | 5.4.2.2 | 1423721_._4_._peg_._1579 | -